One subsystem of KBase model GCF_000758685.1, a genome-scale metabolic model of Paenibacillus stellifer: 9 reactions and 7 genes.
The model file names no subsystems; reactions are grouped by the subsystem or pathway that their identifiers have in BiGG, VMH, KEGG or MetaCyc, so a group may be only a fragment of its pathway.

1. D-ribulose 5-phosphate formate-lyase (L-3,4-dihydroxybutan-2-one 4-phosphate-forming), EC 4.1.99.12
   D-Ribulose5-phosphate → Formate + H+ + 3-4-dihydroxy-2-butanone4-phosphate  (cytosol)
   Genes: PSTEL_RS17055 and PSTEL_RS14405

2. 5-amino-6-(D-ribitylamino)uracil butanedionetransferase, EC 2.5.1.78
   4--1-D-Ribitylamino-5-aminouracil + 3-4-dihydroxy-2-butanone4-phosphate ⇌ 2 H2O + Phosphate + H+ + 6-7-Dimethyl-8--1-D-ribityllumazine  (cytosol)
   Genes: PSTEL_RS17050

3. 6,7-Dimethyl-8-(1-D-ribityl)lumazine:6,7-dimethyl-8-(1-D-ribityl)lumazine 2,3-butanediyltransferase, EC 2.5.1.9
   H+ + 2 6-7-Dimethyl-8--1-D-ribityllumazine → Riboflavin + 4--1-D-Ribitylamino-5-aminouracil  (cytosol)
   Genes: PSTEL_RS17060

4. ATP:riboflavin 5'-phosphotransferase, EC 2.7.1.26
   ATP + Riboflavin ⇌ ADP + FMN + H+  (cytosol)
   Genes: PSTEL_RS15515

5. ATP:FMN adenylyltransferase, EC 2.7.7.2
   ATP + FMN → PPi + FAD  (cytosol)
   Genes: PSTEL_RS15515

6. GTP 7,8-8,9-dihydrolase (diphosphate-forming), EC 3.5.4.25
   3 H2O + GTP → PPi + Formate + 3 H+ + 2,5-Diamino-6-(5'-phosphoribosylamino)-4-pyrimidineone  (cytosol)
   Genes: PSTEL_RS17055 and PSTEL_RS14405

7. 2,5-Diamino-6-hydroxy-4-(5-phosphoribosylamino)-pyrimidine 2-aminohydrolase, EC 3.5.4.26
   H2O + H+ + 2,5-Diamino-6-(5'-phosphoribosylamino)-4-pyrimidineone → NH3 + 5-Amino-6--5-phosphoribosylaminouracil  (cytosol)
   Genes: PSTEL_RS17095 and PSTEL_RS17065

8. 5-amino-6-(5-phosphoribitylamino)uracil:NADP+ 1'-oxidoreductase, EC 1.1.1.193
   NADP + 5-Amino-6--5-phosphoribitylaminouracil ⇌ NADPH + H+ + 5-Amino-6--5-phosphoribosylaminouracil  (cytosol)
   Genes: PSTEL_RS17095 and PSTEL_RS17065

9. pyrimidine phosphatase, EC 3.1.3.-, 3.1.3.104
   H2O + 5-Amino-6--5-phosphoribitylaminouracil → Phosphate + 4--1-D-Ribitylamino-5-aminouracil  (cytosol)

Subsystem: Riboflavin metabolism